One subsystem of AGORA2 Escherichia coli O103H2 str 12009, a genome-scale metabolic model of Escherichia coli O103H2 str 12009, version 2.01: 203 reactions and 73 genes (part 1 of 2).

1. CDPcholine:1-alkenyl-2-acylglycerol cholinephosphotransferase
   1-Alkenyl-2-acylglycerol + CDPcholine <=> Choline plasmalogen + CMP + proton  (cytosol)
   Genes: WP_001295633.1

2. Acetyl-CoA:1-alkyl-sn-glycero-3-phosphate 2-O-acetyltransferase
   1-alkyl-sn-glycerol 3-phosphate(1-) + Acetyl-CoA + proton <=> 2-Acetyl-1-alkyl-sn-glycero-3-phosphate + Coenzyme A  (cytosol)
   Genes: WP_000989414.1 or ECO103_RS10160

3. 14-methyl-hexa-decanoyl-ACP[acyl-carrier-protein] transferase, EC 2.3.1.180
   14-methyl-hexa-decanoyl-ACP + Coenzyme A <=> acyl carrier protein + fa12coa,Anteiso-C17:0 CoA Anteisoheptadecanoyl-CoA  (cytosol)
   Genes: ECO103_RS06020
   MetaNetX MNXR53361

4. 2-methylbutanoyl-CoA[acyl-carrier-protein] transferase, EC 2.3.1.180
   2-methylbutanoyl-CoA(4-) + acyl carrier protein <=> 2-methylbutanoyl-ACP,2-methylbutyryl-ACP + Coenzyme A  (cytosol)
   Genes: ECO103_RS06020
   MetaNetX MNXR53357

5. 12-methyl-tetra-decanoyl-ACP[acyl-carrier-protein] transferase, EC 2.3.1.180
   12-methyl-tetra-decanoyl-ACP + Coenzyme A <=> acyl carrier protein + fa4coa,Anteiso-C15:0 CoA Anteisopentadecanoyl-CoA  (cytosol)
   Genes: ECO103_RS06020
   MetaNetX MNXR53360

6. 2-methylpropionyl-CoA[acyl-carrier-protein] transferase, EC 2.3.1.180
   acyl carrier protein + isobutyryl-CoA(4-) <=> 2-methylpropionyl-ACP,isobutyryl-ACP + Coenzyme A  (cytosol)
   Genes: ECO103_RS06020
   MetaNetX MNXR53359

7. 14-methyl-pentadecanoyl-ACP[acyl-carrier-protein] transferase, EC 2.3.1.180
   14-methyl-pentadecanoyl-ACP + Coenzyme A <=> acyl carrier protein + fa6coa,Iso-C16:0 CoA Isohexadecanoyl-CoA  (cytosol)
   Genes: ECO103_RS06020
   MetaNetX MNXR53365

8. 15-methyl-hexa-decanoyl-ACP[acyl-carrier-protein] transferase, EC 2.3.1.180
   15-methyl-hexa-decanoyl-ACP + Coenzyme A <=> acyl carrier protein + fa11coa, Iso-C17:0 CoA Isoheptadecanoyl-CoA  (cytosol)
   Genes: ECO103_RS06020
   MetaNetX MNXR53363

9. 13-methyl-tetra-decanoyl-ACP[acyl-carrier-protein] transferase, EC 2.3.1.180
   13-methyl-tetra-decanoyl-ACP + Coenzyme A <=> acyl carrier protein + fa3coa,Iso-C15:0 CoA Isopentadecanoyl-CoA  (cytosol)
   Genes: ECO103_RS06020
   MetaNetX MNXR53362

10. 12-methyl-tridecanoyl-ACP[acyl-carrier-protein] transferase, EC 2.3.1.180
   12-methyl-tridecanoyl-ACP + Coenzyme A <=> acyl carrier protein + fa1coa,Iso-C14:0 CoA Isotetradecanoyl-CoA  (cytosol)
   Genes: ECO103_RS06020
   MetaNetX MNXR53364

11. 3-methylbutanoyl-CoA[acyl-carrier-protein] transferase, EC 2.3.1.180
   acyl carrier protein + Isovaleryl-CoA <=> 3-methylbutanoyl-ACP,isovaleryl-ACP + Coenzyme A  (cytosol)
   Genes: ECO103_RS06020
   MetaNetX MNXR53358

12. hexadecanoyl-ACP[acyl-carrier-protein] transferase, EC 2.3.1.180
   Coenzyme A + Palmitoyl-ACP (n-C16:0ACP) <=> acyl carrier protein + Palmitoyl-CoA (n-C16:0CoA)  (cytosol)
   Genes: ECO103_RS06020
   MetaNetX MNXR78083

13. stearyl-ACP[acyl-carrier-protein] transferase, EC 2.3.1.180
   Coenzyme A + Octadecanoyl-ACP (n-C18:0ACP) <=> acyl carrier protein + Stearoyl-CoA (n-C18:0CoA)  (cytosol)
   Genes: ECO103_RS06020
   MetaNetX MNXR53368

14. tetradecanoyl-ACP[acyl-carrier-protein] transferase, EC 2.3.1.180
   Coenzyme A + Myristoyl-ACP (n-C14:0ACP) <=> acyl carrier protein + Tetradecanoyl-CoA (n-C14:0CoA)  (cytosol)
   Genes: ECO103_RS06020
   MetaNetX MNXR53366

15. myristoyl-1-acylglycerol-3-phosphate O-acyltransferase, EC 2.3.1.51
   1-tetradecanoyl-sn-glycerol 3-phosphate + Tetradecanoyl-CoA (n-C14:0CoA) => Coenzyme A + 1,2-ditetradecanoyl-sn-glycerol 3-phosphate  (cytosol)
   Genes: ECO103_RS19500 or WP_000965712.1
   MetaNetX MNXR94333

16. CDP-diacylglycerol synthetase (n-C14:0), EC 2.7.7.41
   CTP + proton + 1,2-ditetradecanoyl-sn-glycerol 3-phosphate => CDP-1,2-ditetradecanoylglycerol + Diphosphate  (cytosol)
   Genes: ECO103_RS00885 or WP_000922446.1 or ECO103_RS08090
   MetaNetX MNXR82152

17. CDP-Diacylglycerol pyrophostatase (n-C14:0), EC 3.6.1.26
   CDP-1,2-ditetradecanoylglycerol + Water => CMP + 2 proton + 1,2-ditetradecanoyl-sn-glycerol 3-phosphate  (cytosol)
   Genes: ECO103_RS24385 or WP_000708998.1
   MetaNetX MNXR81884

18. Phosphatidylglycerol synthase (n-C14:0), EC 2.7.8.5
   CDP-1,2-ditetradecanoylglycerol + Glycerol 3-phosphate => CMP + proton + Phosphatidylglycerophosphate (ditetradecanoyl, n-C14:0)  (cytosol)
   Genes: ECO103_RS08085 or ECO103_RS11400 or WP_001160187.1
   MetaNetX MNXR69693

19. phosphatidylglycerol phosphate phosphatase (n-C14:0), EC 3.1.3.27
   Water + Phosphatidylglycerophosphate (ditetradecanoyl, n-C14:0) => Phosphatidylglycerol (ditetradecanoyl, n-C14:0) + hydrogenphosphate  (cytosol)
   Genes: (WP_000154044.1 or ECO103_RS02055) or (ECO103_RS07570 or WP_001256538.1)
   MetaNetX MNXR94243

20. myristoyl-cardiolipin synthase, EC 2.7.8.-
   2 Phosphatidylglycerol (ditetradecanoyl, n-C14:0) <=> cardiolipin (tetratetradecanoyl, n-C14:0) + Glycerol  (cytosol)
   Genes: ECO103_RS07125 or ECO103_RS04375
   MetaNetX MNXR94338

21. palmitoyl-cardiolipin synthase, EC 2.7.8.-
   2 Phosphatidylglycerol (dihexadecanoyl, n-C16:0) <=> cardiolipin (tetrahexadecanoyl, n-C16:0) + Glycerol  (cytosol)
   Genes: ECO103_RS07125 or ECO103_RS04375
   MetaNetX MNXR80553

22. stearoyl-cardiolipin synthase, EC 2.7.8.-
   2 Phosphatidylglycerol (dioctadecanoyl, n-C18:0) <=> cardiolipin (tetraoctadecanoyl, n-C18:0) + Glycerol  (cytosol)
   Genes: ECO103_RS04375 or ECO103_RS07125
   MetaNetX MNXR80555

23. anteisopentadecanoyl-cardiolipin synthase, EC 2.7.8.-
   2 Phosphatidylglycerol (12-methyl-tetradecanoyl, anteiso-C15) <=> cardiolipin (12-methyl-tetradecanoyl, anteiso-C15) + Glycerol  (cytosol)
   Genes: ECO103_RS07125 or ECO103_RS04375
   MetaNetX MNXR80560

24. anteisoheptadecanoyl-cardiolipin synthase, EC 2.7.8.-
   2 Phosphatidylglycerol (14-methyl-hexadecanoyl, anteiso-C17) <=> cardiolipin (14-methyl-hexadecanoyl, anteiso-C17) + Glycerol  (cytosol)
   Genes: ECO103_RS07125 or ECO103_RS04375
   MetaNetX MNXR80557

25. isotetradecanoyl-cardiolipin synthase, EC 2.7.8.-
   2 Phosphatidylglycerol (12-methyltridecanoyl, iso-C14) <=> cardiolipin (12-methyl-tridecanoyl, iso-C14) + Glycerol  (cytosol)
   Genes: ECO103_RS07125 or ECO103_RS04375
   MetaNetX MNXR80558

26. isopentadecanoyl-cardiolipin synthase, EC 2.7.8.-
   2 Phosphatidylglycerol (13-methyltetradecanoyl, iso-C15) <=> cardiolipin (13-methyl-tetradecanoyl, iso-C15) + Glycerol  (cytosol)
   Genes: ECO103_RS04375 or ECO103_RS07125
   MetaNetX MNXR80559

27. isohexadecanoyl-cardiolipin synthase, EC 2.7.8.-
   2 Phosphatidylglycerol (14-methylpentadecanoyl, iso-C16) <=> cardiolipin (14-methyl-pentadecanoyl, iso-C16) + Glycerol  (cytosol)
   Genes: ECO103_RS04375 or ECO103_RS07125
   MetaNetX MNXR80561

28. isoheptadecanoyl-cardiolipin synthase, EC 2.7.8.-
   2 Phosphatidylglycerol (15-methyl-hexadecanoyl, iso-C17) <=> cardiolipin (15-methyl-hexadecanoyl, iso-C17) + Glycerol  (cytosol)
   Genes: ECO103_RS07125 or ECO103_RS04375
   MetaNetX MNXR80556

29. Glycerol dehydrogenase, EC 1.1.1.6
   Glycerol + Nicotinamide adenine dinucleotide => glycerone + proton + Nicotinamide adenine dinucleotide - reduced  (cytosol)
   Genes: (ECO103_RS24895 or ECO103_RS03170 or WP_000374004.1) or (WP_000374004.1 or ECO103_RS24895 or ECO103_RS03170)
   MetaNetX MNXR69172

30. Glycerol Kinase, EC 2.7.1.30
   ATP + Glycerol => ADP + Glycerol 3-phosphate + proton  (cytosol)
   Genes: ECO103_RS24345 or WP_000136788.1
   Rhea 21647; KEGG R00847; MetaNetX MNXR100348

31. glycerol-3-phosphate acyltransferase (C12:0), EC 2.3.1.15
   Dodecanoyl-ACP (n-C12:0ACP) + Glycerol 3-phosphate => 1-acyl-sn-glycerol 3-phosphate(2-) + acyl carrier protein  (cytosol)
   Genes: (ECO103_RS25410 or WP_001272796.1) or (ECO103_RS19720 and ECO103_RS06010)
   MetaNetX MNXR55513

32. 1-tetradecanoyl-sn-glycerol 3-phosphate O-acyltransferase (n-C12:0), EC 2.3.1.51
   1-acyl-sn-glycerol 3-phosphate(2-) + Dodecanoyl-ACP (n-C12:0ACP) => acyl carrier protein + 1,2-didodecanoyl-sn-glycerol 3-phosphate  (cytosol)
   Genes: WP_000965712.1 or ECO103_RS19500
   MetaNetX MNXR68311

33. CDP-diacylglycerol synthetase (n-C12:0), EC 2.7.7.41
   CTP + proton + 1,2-didodecanoyl-sn-glycerol 3-phosphate => CDP-1,2-didodecanoylglycerol + Diphosphate  (cytosol)
   Genes: ECO103_RS00885 or ECO103_RS08090 or WP_000922446.1
   MetaNetX MNXR68647

34. CDP-Diacylglycerol pyrophostatase (n-C12:0), EC 3.6.1.26
   CDP-1,2-didodecanoylglycerol + Water => CMP + 2 proton + 1,2-didodecanoyl-sn-glycerol 3-phosphate  (cytosol)
   Genes: ECO103_RS24385 or WP_000708998.1
   MetaNetX MNXR68488

35. Phosphatidylglycerol synthase (n-C12:0), EC 2.7.8.5
   CDP-1,2-didodecanoylglycerol + Glycerol 3-phosphate => CMP + proton + Phosphatidylglycerophosphate (didodecanoyl, n-C12:0)  (cytosol)
   Genes: WP_001160187.1 or ECO103_RS08085 or ECO103_RS11400
   MetaNetX MNXR69692

36. phosphatidylglycerol phosphate phosphatase (n-C14:0), EC 3.1.3.27
   Water + Phosphatidylglycerophosphate (didodecanoyl, n-C12:0) => Phosphatidylglycerol (didodecanoyl, n-C12:0) + hydrogenphosphate  (cytosol)
   Genes: (WP_000154044.1 or ECO103_RS02055) or (ECO103_RS07570 or WP_001256538.1)
   MetaNetX MNXR69680

37. Phosphatidylserine syntase (n-C12:0), EC 2.7.8.8
   CDP-1,2-didodecanoylglycerol + L-serine => CMP + proton + phosphatidylserine (didodecanoyl, n-C12:0)  (cytosol)
   Genes: ECO103_RS16655
   MetaNetX MNXR69812

38. Phosphatidylserine decarboxylase (n-C12:0), EC 4.1.1.65
   proton + phosphatidylserine (didodecanoyl, n-C12:0) => Carbon dioxide + phosphatidylethanolamine (didodecanoyl, n-C12:0)  (cytosol)
   Genes: ECO103_RS26295
   MetaNetX MNXR84034

39. Lysophospholipase L1 (2-acylglycerophosphotidate, n-C12:0), EC 3.1.1.5
   1-acyl-sn-glycerol 3-phosphate(2-) + Water => laurate + Glycerol 3-phosphate + proton  (cytosol)
   Genes: WP_000487654.1 or ECO103_RS22940
   MetaNetX MNXR3269

40. glycerol-3-phosphate acyltransferase (C14:0), EC 2.3.1.15
   Glycerol 3-phosphate + Myristoyl-ACP (n-C14:0ACP) => 1-tetradecanoyl-sn-glycerol 3-phosphate + acyl carrier protein  (cytosol)
   Genes: (ECO103_RS25410 or WP_001272796.1) or (ECO103_RS19720 and ECO103_RS06010)
   MetaNetX MNXR69065

41. 1-tetradecanoyl-sn-glycerol 3-phosphate O-acyltransferase (n-C14:0), EC 2.3.1.51
   1-tetradecanoyl-sn-glycerol 3-phosphate + Myristoyl-ACP (n-C14:0ACP) => acyl carrier protein + 1,2-ditetradecanoyl-sn-glycerol 3-phosphate  (cytosol)
   Genes: ECO103_RS19500 or WP_000965712.1
   MetaNetX MNXR81582

42. Lysophospholipase L1 (2-acylglycerophosphotidate, n-C14:0), EC 3.1.1.5
   1-tetradecanoyl-sn-glycerol 3-phosphate + Water => Glycerol 3-phosphate + proton + tetradecanoate (n-C14:0)  (cytosol)
   Genes: ECO103_RS22940 or WP_000487654.1
   MetaNetX MNXR3270

43. glycerol-3-phosphate acyltransferase (C14:1), EC 2.3.1.15
   Glycerol 3-phosphate + cis-tetradec-7-enoyl-[acyl-carrier protein] (n-C14:1) => 1-tetradec-7-enoyl-sn-glycerol 3-phosphate + acyl carrier protein  (cytosol)
   Genes: (WP_001272796.1 or ECO103_RS25410) or (ECO103_RS06010 and ECO103_RS19720)
   MetaNetX MNXR69066

44. 1-tetradec-7-enoyl-sn-glycerol 3-phosphate O-acyltransferase (n-C14:1), EC 2.3.1.51
   1-tetradec-7-enoyl-sn-glycerol 3-phosphate + cis-tetradec-7-enoyl-[acyl-carrier protein] (n-C14:1) => acyl carrier protein + 1,2-ditetradec-7-enoyl-sn-glycerol 3-phosphate  (cytosol)
   Genes: ECO103_RS19500 or WP_000965712.1
   MetaNetX MNXR68313

45. CDP-diacylglycerol synthetase (n-C14:1), EC 2.7.7.41
   CTP + proton + 1,2-ditetradec-7-enoyl-sn-glycerol 3-phosphate => CDP-1,2-ditetradec-7-enoylglycerol + Diphosphate  (cytosol)
   Genes: ECO103_RS00885 or WP_000922446.1 or ECO103_RS08090
   MetaNetX MNXR68649

46. CDP-Diacylglycerol pyrophostatase (n-C14:1), EC 3.6.1.26
   CDP-1,2-ditetradec-7-enoylglycerol + Water => CMP + 2 proton + 1,2-ditetradec-7-enoyl-sn-glycerol 3-phosphate  (cytosol)
   Genes: ECO103_RS24385 or WP_000708998.1
   MetaNetX MNXR68490

47. Phosphatidylglycerol synthase (n-C14:1), EC 2.7.8.5
   CDP-1,2-ditetradec-7-enoylglycerol + Glycerol 3-phosphate => CMP + proton + Phosphatidylglycerophosphate (ditetradec-7-enoyl, n-C14:1)  (cytosol)
   Genes: WP_001160187.1 or ECO103_RS08085 or ECO103_RS11400
   MetaNetX MNXR69694

48. phosphatidylglycerol phosphate phosphatase (n-C14:1), EC 3.1.3.27
   Water + Phosphatidylglycerophosphate (ditetradec-7-enoyl, n-C14:1) => Phosphatidylglycerol (ditetradec-7-enoyl, n-C14:1) + hydrogenphosphate  (cytosol)
   Genes: (WP_000154044.1 or ECO103_RS02055) or (WP_001256538.1 or ECO103_RS07570)
   MetaNetX MNXR94244

49. Phosphatidylserine syntase (n-C14:1), EC 2.7.8.8
   CDP-1,2-ditetradec-7-enoylglycerol + L-serine => CMP + proton + phosphatidylserine (ditetradec-7-enoyl, n-C14:1)  (cytosol)
   Genes: ECO103_RS16655
   MetaNetX MNXR69814

50. Phosphatidylserine decarboxylase (n-C14:1), EC 4.1.1.65
   proton + phosphatidylserine (ditetradec-7-enoyl, n-C14:1) => Carbon dioxide + phosphatidylethanolamine (ditetradec-7-enoyl, n-C14:1)  (cytosol)
   Genes: ECO103_RS26295
   MetaNetX MNXR94266

51. Lysophospholipase L1 (2-acylglycerophosphotidate, n-C14:1), EC 3.1.1.5
   1-tetradec-7-enoyl-sn-glycerol 3-phosphate + Water => Glycerol 3-phosphate + proton + tetradecenoate (n-C14:1)  (cytosol)
   Genes: WP_000487654.1 or ECO103_RS22940
   MetaNetX MNXR69333

52. glycerol-3-phosphate acyltransferase (C16:0), EC 2.3.1.15
   Glycerol 3-phosphate + Palmitoyl-ACP (n-C16:0ACP) => 1-hexadecanoyl-sn-glycerol 3-phosphate + acyl carrier protein  (cytosol)
   Genes: (ECO103_RS25410 or WP_001272796.1) or (ECO103_RS19720 and ECO103_RS06010)
   MetaNetX MNXR69067

53. palmitoyl-1-acylglycerol-3-phosphate O-acyltransferase, EC 2.3.1.51
   1-hexadecanoyl-sn-glycerol 3-phosphate + Palmitoyl-CoA (n-C16:0CoA) => Coenzyme A + 1,2-dihexadecanoyl-sn-glycerol 3-phosphate  (cytosol)
   Genes: ECO103_RS19500 or WP_000965712.1
   MetaNetX MNXR94332

54. CDP-diacylglycerol synthetase (n-C16:0), EC 2.7.7.41
   CTP + proton + 1,2-dihexadecanoyl-sn-glycerol 3-phosphate => CDP-1,2-dihexadecanoylglycerol + Diphosphate  (cytosol)
   Genes: ECO103_RS00885 or ECO103_RS08090 or WP_000922446.1
   MetaNetX MNXR82153

55. CDP-Diacylglycerol pyrophostatase (n-C16:0), EC 3.6.1.26
   CDP-1,2-dihexadecanoylglycerol + Water => CMP + 2 proton + 1,2-dihexadecanoyl-sn-glycerol 3-phosphate  (cytosol)
   Genes: WP_000708998.1 or ECO103_RS24385
   MetaNetX MNXR81885

56. Phosphatidylglycerol synthase (n-C16:0), EC 2.7.8.5
   CDP-1,2-dihexadecanoylglycerol + Glycerol 3-phosphate => CMP + proton + Phosphatidylglycerophosphate (dihexadecanoyl, n-C16:0)  (cytosol)
   Genes: ECO103_RS08085 or ECO103_RS11400 or WP_001160187.1
   MetaNetX MNXR69695

57. phosphatidylglycerol phosphate phosphatase (n-C16:0), EC 3.1.3.27
   Water + Phosphatidylglycerophosphate (dihexadecanoyl, n-C16:0) => Phosphatidylglycerol (dihexadecanoyl, n-C16:0) + hydrogenphosphate  (cytosol)
   Genes: (ECO103_RS02055 or WP_000154044.1) or (ECO103_RS07570 or WP_001256538.1)
   MetaNetX MNXR69683

58. Phosphatidylserine syntase (n-C16:0), EC 2.7.8.8
   CDP-1,2-dihexadecanoylglycerol + L-serine => CMP + proton + phosphatidylserine (dihexadecanoyl, n-C16:0)  (cytosol)
   Genes: ECO103_RS16655
   MetaNetX MNXR69815

59. Phosphatidylserine decarboxylase (n-C16:0), EC 4.1.1.65
   proton + phosphatidylserine (dihexadecanoyl, n-C16:0) => Carbon dioxide + phosphatidylethanolamine (dihexadecanoyl, n-C16:0)  (cytosol)
   Genes: ECO103_RS26295
   MetaNetX MNXR69804

60. 1-hexadecanoyl-sn-glycerol 3-phosphate O-acyltransferase (n-C16:0), EC 2.3.1.51
   1-hexadecanoyl-sn-glycerol 3-phosphate + Palmitoyl-ACP (n-C16:0ACP) => acyl carrier protein + 1,2-dihexadecanoyl-sn-glycerol 3-phosphate  (cytosol)
   Genes: ECO103_RS19500 or WP_000965712.1
   MetaNetX MNXR81583

61. Lysophospholipase L1 (2-acylglycerophosphotidate, n-C16:0), EC 3.1.1.5
   1-hexadecanoyl-sn-glycerol 3-phosphate + Water => Glycerol 3-phosphate + proton + Hexadecanoate (n-C16:0)  (cytosol)
   Genes: WP_000487654.1 or ECO103_RS22940
   MetaNetX MNXR69334

62. glycerol-3-phosphate acyltransferase (C16:1), EC 2.3.1.15
   Glycerol 3-phosphate + cis-hexadec-9-enoyl-[acyl-carrier protein] (n-C16:1) => 1-hexadec-9-enoyl-sn-glycerol 3-phosphate + acyl carrier protein  (cytosol)
   Genes: (ECO103_RS25410 or WP_001272796.1) or (ECO103_RS06010 and ECO103_RS19720)
   MetaNetX MNXR82925

63. 1-hexadec-7-enoyl-sn-glycerol 3-phosphate O-acyltransferase (n-C16:1), EC 2.3.1.51
   1-hexadec-9-enoyl-sn-glycerol 3-phosphate + cis-hexadec-9-enoyl-[acyl-carrier protein] (n-C16:1) => acyl carrier protein + 1,2-dihexadec-9-enoyl-sn-glycerol 3-phosphate  (cytosol)
   Genes: ECO103_RS19500 or WP_000965712.1
   MetaNetX MNXR81585

64. CDP-diacylglycerol synthetase (n-C16:1), EC 2.7.7.41
   CTP + proton + 1,2-dihexadec-9-enoyl-sn-glycerol 3-phosphate => CDP-1,2-dihexadec-9-enoylglycerol + Diphosphate  (cytosol)
   Genes: ECO103_RS00885 or ECO103_RS08090 or WP_000922446.1
   MetaNetX MNXR68652

65. CDP-Diacylglycerol pyrophostatase (n-C16:1), EC 3.6.1.26
   CDP-1,2-dihexadec-9-enoylglycerol + Water => CMP + 2 proton + 1,2-dihexadec-9-enoyl-sn-glycerol 3-phosphate  (cytosol)
   Genes: WP_000708998.1 or ECO103_RS24385
   MetaNetX MNXR68493

66. Phosphatidylglycerol synthase (n-C16:1), EC 2.7.8.5
   CDP-1,2-dihexadec-9-enoylglycerol + Glycerol 3-phosphate => CMP + proton + Phosphatidylglycerophosphate (dihexadec-9-enoyl, n-C16:1)  (cytosol)
   Genes: ECO103_RS11400 or ECO103_RS08085 or WP_001160187.1
   MetaNetX MNXR69697

67. phosphatidylglycerol phosphate phosphatase (n-C16:1), EC 3.1.3.27
   Water + Phosphatidylglycerophosphate (dihexadec-9-enoyl, n-C16:1) => Phosphatidylglycerol (dihexadec-9-enoyl, n-C16:1) + hydrogenphosphate  (cytosol)
   Genes: (WP_000154044.1 or ECO103_RS02055) or (WP_001256538.1 or ECO103_RS07570)
   MetaNetX MNXR69685

68. Phosphatidylserine syntase (n-C16:1), EC 2.7.8.8
   CDP-1,2-dihexadec-9-enoylglycerol + L-serine => CMP + proton + phosphatidylserine (dihexadec-9-enoyl, n-C16:1)  (cytosol)
   Genes: ECO103_RS16655
   MetaNetX MNXR69816

69. Phosphatidylserine decarboxylase (n-C16:1), EC 4.1.1.65
   proton + phosphatidylserine (dihexadec-9-enoyl, n-C16:1) => Carbon dioxide + phosphatidylethanolamine (dihexadec-9enoyl, n-C16:1)  (cytosol)
   Genes: ECO103_RS26295
   MetaNetX MNXR84036

70. Lysophospholipase L1 (2-acylglycerophosphotidate, n-C16:1), EC 3.1.1.5
   1-hexadec-9-enoyl-sn-glycerol 3-phosphate + Water => Glycerol 3-phosphate + proton + Hexadecenoate (n-C16:1)  (cytosol)
   Genes: WP_000487654.1 or ECO103_RS22940
   MetaNetX MNXR80380

71. glycerol-3-phosphate acyltransferase (C18:0), EC 2.3.1.15
   Glycerol 3-phosphate + Octadecanoyl-ACP (n-C18:0ACP) => 1-octadecanoyl-sn-glycerol 3-phosphate + acyl carrier protein  (cytosol)
   Genes: (WP_001272796.1 or ECO103_RS25410) or (ECO103_RS19720 and ECO103_RS06010)
   MetaNetX MNXR82926

72. stearoyl-1-acylglycerol-3-phosphate O-acyltransferase, EC 2.3.1.51
   1-octadecanoyl-sn-glycerol 3-phosphate + Stearoyl-CoA (n-C18:0CoA) => Coenzyme A + 1,2-dioctadecanoyl-sn-glycerol 3-phosphate  (cytosol)
   Genes: WP_000965712.1 or ECO103_RS19500
   MetaNetX MNXR94334

73. CDP-diacylglycerol synthetase (n-C18:0), EC 2.7.7.41
   CTP + proton + 1,2-dioctadecanoyl-sn-glycerol 3-phosphate => CDP-1,2-dioctadecanoylglycerol + Diphosphate  (cytosol)
   Genes: WP_000922446.1 or ECO103_RS08090 or ECO103_RS00885
   MetaNetX MNXR82154

74. CDP-Diacylglycerol pyrophostatase (n-C18:0), EC 3.6.1.26
   CDP-1,2-dioctadecanoylglycerol + Water => CMP + 2 proton + 1,2-dioctadecanoyl-sn-glycerol 3-phosphate  (cytosol)
   Genes: WP_000708998.1 or ECO103_RS24385
   MetaNetX MNXR81886

75. Phosphatidylglycerol synthase (n-C18:0), EC 2.7.8.5
   CDP-1,2-dioctadecanoylglycerol + Glycerol 3-phosphate => CMP + proton + Phosphatidylglycerophosphate (dioctadecanoyl, n-C18:0)  (cytosol)
   Genes: WP_001160187.1 or ECO103_RS08085 or ECO103_RS11400
   MetaNetX MNXR69698

76. phosphatidylglycerol phosphate phosphatase (n-C18:0), EC 3.1.3.27
   Water + Phosphatidylglycerophosphate (dioctadecanoyl, n-C18:0) => Phosphatidylglycerol (dioctadecanoyl, n-C18:0) + hydrogenphosphate  (cytosol)
   Genes: (WP_000154044.1 or ECO103_RS02055) or (ECO103_RS07570 or WP_001256538.1)
   MetaNetX MNXR69686

77. Phosphatidylserine syntase (n-C18:0), EC 2.7.8.8
   CDP-1,2-dioctadecanoylglycerol + L-serine => CMP + proton + phosphatidylserine (dioctadecanoyl, n-C18:0)  (cytosol)
   Genes: ECO103_RS16655
   MetaNetX MNXR69817

78. Phosphatidylserine decarboxylase (n-C18:0), EC 4.1.1.65
   proton + phosphatidylserine (dioctadecanoyl, n-C18:0) => Carbon dioxide + phosphatidylethanolamine (dioctadecanoyl, n-C18:0)  (cytosol)
   Genes: ECO103_RS26295
   MetaNetX MNXR69806

79. 1-octadecanoyl-sn-glycerol 3-phosphate O-acyltransferase (n-C18:0), EC 2.3.1.51
   1-octadecanoyl-sn-glycerol 3-phosphate + Octadecanoyl-ACP (n-C18:0ACP) => acyl carrier protein + 1,2-dioctadecanoyl-sn-glycerol 3-phosphate  (cytosol)
   Genes: WP_000965712.1 or ECO103_RS19500
   MetaNetX MNXR81586

80. Lysophospholipase L1 (2-acylglycerophosphotidate, n-C18:0), EC 3.1.1.5
   1-octadecanoyl-sn-glycerol 3-phosphate + Water => Glycerol 3-phosphate + proton + octadecanoate (n-C18:0)  (cytosol)
   Genes: WP_000487654.1 or ECO103_RS22940
   MetaNetX MNXR69336

81. glycerol-3-phosphate acyltransferase (C18:1), EC 2.3.1.15
   Glycerol 3-phosphate + cis-octadec-11-enoyl-[acyl-carrier protein] (n-C18:1) => 1-octadec-11-enoyl-sn-glycerol 3-phosphate + acyl carrier protein  (cytosol)
   Genes: (WP_001272796.1 or ECO103_RS25410) or (ECO103_RS19720 and ECO103_RS06010)
   MetaNetX MNXR82928

82. 1-octadec-7-enoyl-sn-glycerol 3-phosphate O-acyltransferase (n-C18:1), EC 2.3.1.51
   1-octadec-11-enoyl-sn-glycerol 3-phosphate + cis-octadec-11-enoyl-[acyl-carrier protein] (n-C18:1) => acyl carrier protein + 1,2-dioctadec-11-enoyl-sn-glycerol 3-phosphate  (cytosol)
   Genes: ECO103_RS19500 or WP_000965712.1
   MetaNetX MNXR81588

83. CDP-diacylglycerol synthetase (n-C18:1), EC 2.7.7.41
   CTP + proton + 1,2-dioctadec-11-enoyl-sn-glycerol 3-phosphate => CDP-1,2-dioctadec-11-enoylglycerol + Diphosphate  (cytosol)
   Genes: ECO103_RS00885 or WP_000922446.1 or ECO103_RS08090
   MetaNetX MNXR68654

84. CDP-Diacylglycerol pyrophostatase (n-C18:1), EC 3.6.1.26
   CDP-1,2-dioctadec-11-enoylglycerol + Water => CMP + 2 proton + 1,2-dioctadec-11-enoyl-sn-glycerol 3-phosphate  (cytosol)
   Genes: ECO103_RS24385 or WP_000708998.1
   MetaNetX MNXR68495

85. Phosphatidylglycerol synthase (n-C18:1), EC 2.7.8.5
   CDP-1,2-dioctadec-11-enoylglycerol + Glycerol 3-phosphate => CMP + proton + Phosphatidylglycerophosphate (dioctadec-11-enoyl, n-C18:1)  (cytosol)
   Genes: ECO103_RS11400 or ECO103_RS08085 or WP_001160187.1
   MetaNetX MNXR69699

86. phosphatidylglycerol phosphate phosphatase (n-C18:1), EC 3.1.3.27
   Water + Phosphatidylglycerophosphate (dioctadec-11-enoyl, n-C18:1) => Phosphatidylglycerol (dioctadec-11-enoyl, n-C18:1) + hydrogenphosphate  (cytosol)
   Genes: (ECO103_RS02055 or WP_000154044.1) or (ECO103_RS07570 or WP_001256538.1)
   MetaNetX MNXR69687

87. Phosphatidylserine syntase (n-C18:1), EC 2.7.8.8
   CDP-1,2-dioctadec-11-enoylglycerol + L-serine => CMP + proton + phosphatidylserine (dioctadec-11-enoyl, n-C18:1)  (cytosol)
   Genes: ECO103_RS16655
   MetaNetX MNXR69818

88. Phosphatidylserine decarboxylase (n-C18:1), EC 4.1.1.65
   proton + phosphatidylserine (dioctadec-11-enoyl, n-C18:1) => Carbon dioxide + phosphatidylethanolamine (dioctadec-11-enoyl, n-C18:1)  (cytosol)
   Genes: ECO103_RS26295
   MetaNetX MNXR69807

89. Lysophospholipase L1 (2-acylglycerophosphotidate, n-C18:1), EC 3.1.1.5
   1-octadec-11-enoyl-sn-glycerol 3-phosphate + Water => Glycerol 3-phosphate + proton + octadecenoate (n-C18:1)  (cytosol)
   Genes: ECO103_RS22940 or WP_000487654.1
   MetaNetX MNXR69337

90. anteisopentadecanoyl-glycerol-3-phosphate O-acyltransferase, EC 2.3.1.15
   fa4coa,Anteiso-C15:0 CoA Anteisopentadecanoyl-CoA + Glycerol 3-phosphate + proton => 1-anteisopentadecanoyl-sn-glycerol 3-phosphate (12-methyl-tetradecanoyl, anteiso-C15) + Coenzyme A  (cytosol)
   Genes: (ECO103_RS25410 or WP_001272796.1) or (ECO103_RS06010 and ECO103_RS19720)
   MetaNetX MNXR28666

91. anteisopentadecanoyl-1-acylglycerol-3-phosphate O-acyltransferase, EC 2.3.1.51
   1-anteisopentadecanoyl-sn-glycerol 3-phosphate (12-methyl-tetradecanoyl, anteiso-C15) + fa4coa,Anteiso-C15:0 CoA Anteisopentadecanoyl-CoA => Coenzyme A + proton + 1,2-dianteisopentadecanoyl-sn-glycerol 3-phosphate (12-methyl-tetradecanoyl, anteiso-C15)  (cytosol)
   Genes: ECO103_RS19500 or WP_000965712.1
   MetaNetX MNXR28675

92. anteisopentadecanoyl-phosphatidate cytidylyltransferase, EC 2.7.7.41
   CTP + proton + 1,2-dianteisopentadecanoyl-sn-glycerol 3-phosphate (12-methyl-tetradecanoyl, anteiso-C15) => CDP-1,2-dianteisopentadecanoylglycerol (12-methyl-tetradecanoyl, anteiso-C15) + Diphosphate  (cytosol)
   Genes: ECO103_RS00885 or ECO103_RS08090 or WP_000922446.1
   MetaNetX MNXR80505

93. anteisopentadecanoyl-CDPdiacylglycerolsn-glycerol-3-phosphate 3-phosphatidyltransferase, EC 2.7.8.5
   CDP-1,2-dianteisopentadecanoylglycerol (12-methyl-tetradecanoyl, anteiso-C15) + Glycerol 3-phosphate => CMP + proton + Phosphatidylglycerophosphate (12-methyl-tetradecanoyl, anteiso-C15)  (cytosol)
   Genes: ECO103_RS08085 or ECO103_RS11400 or WP_001160187.1
   MetaNetX MNXR28720

94. anteisopentadecanoyl-Phosphatidylglycerophosphate phosphohydrolase, EC 3.1.3.27
   Water + Phosphatidylglycerophosphate (12-methyl-tetradecanoyl, anteiso-C15) => Phosphatidylglycerol (12-methyl-tetradecanoyl, anteiso-C15) + hydrogenphosphate  (cytosol)
   Genes: (ECO103_RS02055 or WP_000154044.1) or (WP_001256538.1 or ECO103_RS07570)
   MetaNetX MNXR28726

95. anteisopentadecanoyl-CDPdiacylglycerol-serine O-phosphatidyltransferase, EC 2.7.8.8
   CDP-1,2-dianteisopentadecanoylglycerol (12-methyl-tetradecanoyl, anteiso-C15) + L-serine => CMP + proton + Phosphatidylserine (12-methyl-tetradecanoyl, anteiso-C15)  (cytosol)
   Genes: ECO103_RS16655
   MetaNetX MNXR28687

96. anteisopentadecanoyl-phosphatidylserine decarboxylase, EC 4.1.1.65
   proton + Phosphatidylserine (12-methyl-tetradecanoyl, anteiso-C15) => Carbon dioxide + Phosphatidylethanolamine (12-methyl-tetradecanoyl, anteiso-C15)  (cytosol)
   Genes: ECO103_RS26295
   MetaNetX MNXR28693

97. anteisoheptadecanoyl-glycerol-3-phosphate O-acyltransferase, EC 2.3.1.15
   fa12coa,Anteiso-C17:0 CoA Anteisoheptadecanoyl-CoA + Glycerol 3-phosphate => 1-anteisoheptadecanoyl-sn-glycerol 3-phosphate (14-methyl-hexadecanoyl, anteiso-C17) + Coenzyme A  (cytosol)
   Genes: (WP_001272796.1 or ECO103_RS25410) or (ECO103_RS06010 and ECO103_RS19720)
   MetaNetX MNXR28663

98. anteisoheptadecanoyl-1-acylglycerol-3-phosphate O-acyltransferase, EC 2.3.1.51
   1-anteisoheptadecanoyl-sn-glycerol 3-phosphate (14-methyl-hexadecanoyl, anteiso-C17) + fa12coa,Anteiso-C17:0 CoA Anteisoheptadecanoyl-CoA => Coenzyme A + 1,2-dianteisoheptadecanoyl-sn-glycerol 3-phosphate (14-methyl-hexadecanoyl, anteiso-C17)  (cytosol)
   Genes: WP_000965712.1 or ECO103_RS19500
   MetaNetX MNXR28671

99. anteisoheptadecanoyl-phosphatidate cytidylyltransferase, EC 2.7.7.41
   CTP + proton + 1,2-dianteisoheptadecanoyl-sn-glycerol 3-phosphate (14-methyl-hexadecanoyl, anteiso-C17) => CDP-1,2-dianteisoheptadecanoylglycerol (14-methyl-hexadecanoyl, anteiso-C17) + Diphosphate  (cytosol)
   Genes: WP_000922446.1 or ECO103_RS08090 or ECO103_RS00885
   MetaNetX MNXR80502

100. anteisoheptadecanoyl-CDPdiacylglycerolsn-glycerol-3-phosphate 3-phosphatidyltransferase, EC 2.7.8.5
   CDP-1,2-dianteisoheptadecanoylglycerol (14-methyl-hexadecanoyl, anteiso-C17) + Glycerol 3-phosphate => CMP + proton + Phosphatidylglycerophosphate (14-methyl-hexadecanoyl, anteiso-C17)  (cytosol)
   Genes: ECO103_RS08085 or ECO103_RS11400 or WP_001160187.1
   MetaNetX MNXR28717

101. anteisoheptadecanoyl-Phosphatidylglycerophosphate phosphohydrolase, EC 3.1.3.27
   Water + Phosphatidylglycerophosphate (14-methyl-hexadecanoyl, anteiso-C17) => Phosphatidylglycerol (14-methyl-hexadecanoyl, anteiso-C17) + hydrogenphosphate  (cytosol)
   Genes: (WP_000154044.1 or ECO103_RS02055) or (ECO103_RS07570 or WP_001256538.1)
   MetaNetX MNXR28723

102. anteisoheptadecanoyl-CDPdiacylglycerol-serine O-phosphatidyltransferase, EC 2.7.8.8
   CDP-1,2-dianteisoheptadecanoylglycerol (14-methyl-hexadecanoyl, anteiso-C17) + L-serine => CMP + proton + Phosphatidylserine (14-methyl-hexadecanoyl, anteiso-C17)  (cytosol)
   Genes: ECO103_RS16655
   MetaNetX MNXR28684

103. anteisoheptadecanoyl-phosphatidylserine decarboxylase, EC 4.1.1.65
   proton + Phosphatidylserine (14-methyl-hexadecanoyl, anteiso-C17) => Carbon dioxide + Phosphatidylethanolamine (14-methyl-hexadecanoyl, anteiso-C17)  (cytosol)
   Genes: ECO103_RS26295
   MetaNetX MNXR28690

104. isotetradecanoyl-glycerol-3-phosphate O-acyltransferase, EC 2.3.1.15
   Glycerol 3-phosphate + proton + fa1coa,Iso-C14:0 CoA Isotetradecanoyl-CoA => 1-isotetradecanoyl-sn-glycerol 3-phosphate (12-methyl-tridecanoyl, iso-C14) + Coenzyme A  (cytosol)
   Genes: (WP_001272796.1 or ECO103_RS25410) or (ECO103_RS19720 and ECO103_RS06010)
   MetaNetX MNXR28664

Subsystem: Glycerophospholipid metabolism